# Cardiolipin Biosynthesis CL(16:0/i-18:0/18:2(9Z,11Z)/a-25:0) (SMP0639766)

Organism: Rattus norvegicus
Category: Metabolite Pathway / Metabolic
Propagated by homology from SMP0208919

## Summary
Cardiolipin (CL) is an important component of the inner mitochondrial membrane where it constitutes about 20% of the total lipid composition. It is essential for the optimal function of numerous enzymes that are involved in mitochondrial energy metabolism (Wikipedia). Cardiolipin biosynthesis occurs mainly in the mitochondria, but there also exists an alternative synthesis route for CDP-diacylglycerol that takes place in the endoplasmic reticulum. This second route may supplement this pathway. All membrane-localized enzymes are coloured dark green in the image. First, dihydroxyacetone phosphate (or glycerone phosphate) from glycolysis is used by the cytosolic enzyme glycerol-3-phosphate dehydrogenase [NAD(+)] to synthesize sn-glycerol 3-phosphate. Second, the mitochondrial outer membrane enzyme glycerol-3-phosphate acyltransferase esterifies an acyl-group to the sn-1 position of sn-glycerol 3-phosphate to form 1-acyl-sn-glycerol 3-phosphate (lysophosphatidic acid or LPA). Third, the enzyme 1-acyl-sn-glycerol-3-phosphate acyltransferase converts LPA into phosphatidic acid (PA or 1,2-diacyl-sn-glycerol 3-phosphate) by esterifying an acyl-group to the sn-2 position of the glycerol backbone. PA is then transferred to the inner mitochondrial membrane to continue cardiolipin synthesis. Fourth, magnesium-dependent phosphatidate cytidylyltransferase catalyzes the conversion of PA into CDP-diacylglycerol. Fifth, CDP-diacylglycerol--glycerol-3-phosphate 3-phosphatidyltransferase synthesizes phosphatidylglycerophosphate (PGP). Sixth, phosphatidylglycerophosphatase and protein-tyrosine phosphatase dephosphorylates PGP to form phosphatidylglycerol (PG). Last, cardiolipin synthase catalyzes the synthesis of cardiolipin by transferring a phosphatidyl group from a second CDP-diacylglycerol to PG. It requires a divalent metal cation cofactor.

## References
PMID 15057822, PMID 22673903, PMID 15489334, PMID 15632090